Glycerophospholipid metabolism in an organism or community that the file does not name
Subsystem of bin_26_operams (gzampieri/coco_paper), a genome-scale metabolic model of an organism or community that the file does not name. It holds 30 reactions and 4 genes.
The model file names no subsystems; reactions are grouped by the subsystem or pathway that their identifiers have in BiGG, VMH, KEGG or MetaCyc, so a group may be only a fragment of its pathway.

1. Diacylglycerol kinase (n-C16:0) (DAGK160), EC 2.7.1.107
   1,2-Diacyl-sn-glycerol (dihexadecanoyl, n-C16:0) + ATP => ADP + H+ + 1,2-dihexadecanoyl-sn-glycerol 3-phosphate  (cytosol)

2. CDP-diacylglycerol synthetase (n-C16:0) (DASYN160), EC 2.7.7.41
   CTP + H+ + 1,2-dihexadecanoyl-sn-glycerol 3-phosphate => CDP-1,2-dihexadecanoylglycerol + Diphosphate  (cytosol)

3. Phosphatidylglycerol synthase (n-C16:0) (PGSA160), EC 2.7.8.5
   CDP-1,2-dihexadecanoylglycerol + Glycerol 3-phosphate => CMP + H+ + Phosphatidylglycerophosphate (dihexadecanoyl, n-C16:0)  (cytosol)
   Genes: bin_26_operams__3_96

4. Phosphatidylglycerol phosphate phosphatase (n-C16:0) (PGPP160), EC 3.1.3.27
   H2O + Phosphatidylglycerophosphate (dihexadecanoyl, n-C16:0) => Phosphatidylglycerol (dihexadecanoyl, n-C16:0) + Phosphate  (cytosol)

5. Phosphatidylserine syntase (n-C16:0) (PSSA160), EC 2.7.8.8
   CDP-1,2-dihexadecanoylglycerol + L-Serine => CMP + H+ + Phosphatidylserine (dihexadecanoyl, n-C16:0)  (cytosol)
   Genes: bin_26_operams__3_142

6. Phosphatidylserine decarboxylase (n-C16:0) (PSD160), EC 4.1.1.65
   H+ + Phosphatidylserine (dihexadecanoyl, n-C16:0) => CO2 + Phosphatidylethanolamine (dihexadecanoyl, n-C16:0)  (cytosol)
   Genes: bin_26_operams__3_143

7. Diacylglycerol kinase (n-C18:0) (DAGK180)
   1,2-Diacyl-sn-glycerol (dioctadecanoyl, n-C18:0) + ATP => ADP + H+ + 1,2-dioctadecanoyl-sn-glycerol 3-phosphate  (cytosol)

8. CDP-diacylglycerol synthetase (n-C18:0) (DASYN180), EC 2.7.7.41
   CTP + H+ + 1,2-dioctadecanoyl-sn-glycerol 3-phosphate => CDP-1,2-dioctadecanoylglycerol + Diphosphate  (cytosol)

9. Phosphatidylglycerol synthase (n-C18:0) (PGSA180), EC 2.7.8.5
   CDP-1,2-dioctadecanoylglycerol + Glycerol 3-phosphate => CMP + H+ + Phosphatidylglycerophosphate (dioctadecanoyl, n-C18:0)  (cytosol)
   Genes: bin_26_operams__3_96

10. Phosphatidylglycerol phosphate phosphatase (n-C18:0) (PGPP180), EC 3.1.3.27
   H2O + Phosphatidylglycerophosphate (dioctadecanoyl, n-C18:0) => Phosphatidylglycerol (dioctadecanoyl, n-C18:0) + Phosphate  (cytosol)

11. Phosphatidylserine syntase (n-C18:0) (PSSA180), EC 2.7.8.8
   CDP-1,2-dioctadecanoylglycerol + L-Serine => CMP + H+ + Phosphatidylserine (dioctadecanoyl, n-C18:0)  (cytosol)
   Genes: bin_26_operams__3_142

12. Phosphatidylserine decarboxylase (n-C18:0) (PSD180), EC 4.1.1.65
   H+ + Phosphatidylserine (dioctadecanoyl, n-C18:0) => CO2 + Phosphatidylethanolamine (dioctadecanoyl, n-C18:0)  (cytosol)
   Genes: bin_26_operams__3_143

13. Lysophospholipase L2 (2-acylglycerophosphoethanolamine, n-C16:0) (LPLIPAL2E160), EC 3.1.1.5
   2-Acyl-sn-glycero-3-phosphoethanolamine (n-C16:0) + H2O => Sn-Glycero-3-phosphoethanolamine + H+ + Hexadecanoate (n-C16:0)  (cytosol)

14. Glycerophosphodiester phosphodiesterase (Glycerophosphoethanolamine) (GPDDA2), EC 3.1.4.46
   Sn-Glycero-3-phosphoethanolamine + H2O => Ethanolamine + Glycerol 3-phosphate + H+  (cytosol)

15. Glycerol-3-phosphate acyltransferase (C16:0) (G3PAT160), EC 2.3.1.15
   Glycerol 3-phosphate + Palmitoyl-ACP (n-C16:0ACP) => 1-hexadecanoyl-sn-glycerol 3-phosphate + Acyl carrier protein  (cytosol)

16. 1-hexadecanoyl-sn-glycerol 3-phosphate O-acyltransferase (n-C16:0) (AGPAT160), EC 2.3.1.51
   1-hexadecanoyl-sn-glycerol 3-phosphate + Palmitoyl-ACP (n-C16:0ACP) => Acyl carrier protein + 1,2-dihexadecanoyl-sn-glycerol 3-phosphate  (cytosol)

17. Glycerol-3-phosphate acyltransferase (C18:0) (G3PAT180), EC 2.3.1.15
   Glycerol 3-phosphate + Octadecanoyl-ACP (n-C18:0ACP) => 1-octadecanoyl-sn-glycerol 3-phosphate + Acyl carrier protein  (cytosol)

18. 1-octadecanoyl-sn-glycerol 3-phosphate O-acyltransferase (n-C18:0) (AGPAT180), EC 2.3.1.51
   1-octadecanoyl-sn-glycerol 3-phosphate + Octadecanoyl-ACP (n-C18:0ACP) => Acyl carrier protein + 1,2-dioctadecanoyl-sn-glycerol 3-phosphate  (cytosol)

19. Glycerol-3-phosphate dehydrogenase (NAD) (G3PD1), EC 1.1.1.94
   Glycerol 3-phosphate + Nicotinamide adenine dinucleotide <=> Dihydroxyacetone phosphate + H+ + Nicotinamide adenine dinucleotide - reduced  (cytosol)
   Genes: bin_26_operams__5_15

20. Lysophospholipase L2 (2-acylglycerophosphoethanolamine, n-C18:0) (LPLIPAL2E180), EC 3.1.1.5
   2-Acyl-sn-glycero-3-phosphoethanolamine (n-C18:0) + H2O => Sn-Glycero-3-phosphoethanolamine + H+ + Octadecanoate (n-C18:0)  (cytosol)

21. Phospholipase A2 (phosphatidylethanolamine, n-C16:0) (periplasm) (PLIPA2E160pp)
   H2O + Phosphatidylethanolamine (dihexadecanoyl, n-C16:0) => 1-Acyl-sn-glycero-3-phosphoethanolamine (n-C16:0) + H+ + Hexadecanoate (n-C16:0)  (periplasm)

22. Lysophospholipase L1 (2-acylglycerophosphoethanolamine, n-C16:0) (periplasm) (LPLIPAL1E160pp)
   1-Acyl-sn-glycero-3-phosphoethanolamine (n-C16:0) + H2O => Sn-Glycero-3-phosphoethanolamine + H+ + Hexadecanoate (n-C16:0)  (periplasm)

23. Phospholipase A2 (phosphatidylethanolamine, n-C18:0) (periplasm) (PLIPA2E180pp)
   H2O + Phosphatidylethanolamine (dioctadecanoyl, n-C18:0) => 1-Acyl-sn-glycero-3-phosphoethanolamine (n-C18:0) + H+ + Octadecanoate (n-C18:0)  (periplasm)

24. Lysophospholipase L1 (2-acylglycerophosphoethanolamine, n-C18:0) (periplasm) (LPLIPAL1E180pp)
   1-Acyl-sn-glycero-3-phosphoethanolamine (n-C18:0) + H2O => Sn-Glycero-3-phosphoethanolamine + H+ + Octadecanoate (n-C18:0)  (periplasm)

25. Cardiolipin hydrolase (periplasm, n-C16:0) (CLPNH160pp)
   Cardiolipin (tetrahexadecanoyl, n-C16:0) + H2O => H+ + 1,2-dihexadecanoyl-sn-glycerol 3-phosphate + Phosphatidylglycerol (dihexadecanoyl, n-C16:0)  (periplasm)

26. Phosphatidate phosphatase (periplasmic, n-C16:0) (PAPA160pp), EC 3.1.3.4
   H2O + 1,2-dihexadecanoyl-sn-glycerol 3-phosphate => 1,2-Diacyl-sn-glycerol (dihexadecanoyl, n-C16:0) + Phosphate  (periplasm)

27. Cardiolipin synthase (periplasmic, n-C16:0) (CLPNS160pp)
   2 Phosphatidylglycerol (dihexadecanoyl, n-C16:0) <=> Cardiolipin (tetrahexadecanoyl, n-C16:0) + Glycerol  (periplasm)

28. Cardiolipin synthase (periplasmic, n-C18:0) (CLPNS180pp)
   2 Phosphatidylglycerol (dioctadecanoyl, n-C18:0) <=> Cardiolipin (tetraoctadecanoyl, n-C18:0) + Glycerol  (periplasm)

29. Cardiolipin hydrolase (periplasm, n-C18:0) (CLPNH180pp)
   Cardiolipin (tetraoctadecanoyl, n-C18:0) + H2O => H+ + 1,2-dioctadecanoyl-sn-glycerol 3-phosphate + Phosphatidylglycerol (dioctadecanoyl, n-C18:0)  (periplasm)

30. Phosphatidate phosphatase (periplasmic, n-C18:0) (PAPA180pp)
   H2O + 1,2-dioctadecanoyl-sn-glycerol 3-phosphate => 1,2-Diacyl-sn-glycerol (dioctadecanoyl, n-C18:0) + Phosphate  (periplasm)